# Cardiolipin Biosynthesis CL(i-13:0/i-12:0/i-19:0/i-13:0) (SMP0057124, PW058045)

Organism: Homo sapiens
Category: Disease

## Description
Cardiolipin (CL) is an important component of the inner mitochondrial membrane where it constitutes about 20% of the total lipid composition. It is essential for the optimal function of numerous enzymes that are involved in mitochondrial energy metabolism. (Wikipedia) Cardiolipin biosynthesis occurs mainly in the mitochondria, but there also exists an alternative synthesis route for CDP-diacylglycerol that takes place in the endoplasmic reticulum. This second route may supplement this pathway. All membrane-localized enzymes are coloured dark green in the image. First, dihydroxyacetone phosphate (or glycerone phosphate) from glycolysis is used by the cytosolic enzyme glycerol-3-phosphate dehydrogenase [NAD(+)] to synthesize sn-glycerol 3-phosphate. Second, the mitochondrial outer membrane enzyme glycerol-3-phosphate acyltransferase esterifies an acyl-group to the sn-1 position of sn-glycerol 3-phosphate to form 1-acyl-sn-glycerol 3-phosphate (lysophosphatidic acid or LPA). Third, the enzyme 1-acyl-sn-glycerol-3-phosphate acyltransferase converts LPA into phosphatidic acid (PA or 1,2-diacyl-sn-glycerol 3-phosphate) by esterifying an acyl-group to the sn-2 position of the glycerol backbone. PA is then transferred to the inner mitochondrial membrane to continue cardiolipin synthesis. Fourth, magnesium-dependent phosphatidate cytidylyltransferase catalyzes the conversion of PA into CDP-diacylglycerol. Fifth, CDP-diacylglycerol--glycerol-3-phosphate 3-phosphatidyltransferase synthesizes phosphatidylglycerophosphate (PGP). Sixth, phosphatidylglycerophosphatase and protein-tyrosine phosphatase dephosphorylates PGP to form phosphatidylglycerol (PG). Last, cardiolipin synthase catalyzes the synthesis of cardiolipin by transferring a phosphatidyl group from a second CDP-diacylglycerol to PG. It requires a divalent metal cation cofactor. Newly synthesized cardiolipins undergo remodeling, a process carried out by the enzyme tafazzin. A mutated tafazzin gene disrupts this post-synthetic remodeling and causes Barth syndrome (BTHS), an X-linked human disease (PMID: 16973164). BTHS patients seem to lack acyl specificity and consequently, many potential cardiolipin species can exist (PMID: 16226238).

## Proteins
Phosphatidate cytidylyltransferase 2 (CDS2, O95674); Cardiolipin synthase (CRLS1, Q9UJA2); CDP-diacylglycerol--glycerol-3-phosphate 3-phosphatidyltransferase, mitochondrial (PGS1, Q32NB8); Glycerol-3-phosphate acyltransferase 1, mitochondrial (GPAM, Q9HCL2); Glycerol-3-phosphate dehydrogenase [NAD(+)], cytoplasmic (GPD1, P21695); Phosphatidylglycerophosphatase and protein-tyrosine phosphatase 1 (PTPMT1, Q8WUK0); 1-acyl-sn-glycerol-3-phosphate acyltransferase epsilon (AGPAT5, Q9NUQ2)

## Metabolites
CDP-DG(i-13:0/i-12:0); CDP-DG(i-19:0/i-13:0); CL(i-13:0/i-12:0/i-19:0/i-13:0); Coenzyme A; Cytidine monophosphate; Cytidine triphosphate; Dihydroxyacetone phosphate; Glycerol 3-phosphate; Hydrogen Ion; Isododecanoyl-CoA; Isotridecanoyl-CoA; LPA(i-13:0/0:0); NAD; NADH; PA(i-13:0/i-12:0); PG(i-13:0/i-12:0); PGP(i-13:0/i-12:0); Phosphate; Pyrophosphate; Water

## Reactions
1. NADH + Dihydroxyacetone phosphate + Hydrogen Ion => NAD + Glycerol 3-phosphate; catalysed by Glycerol-3-phosphate dehydrogenase [NAD(+)], cytoplasmic (GPD1)
2. Isotridecanoyl-CoA + Glycerol 3-phosphate => Coenzyme A + LPA(i-13:0/0:0); catalysed by Glycerol-3-phosphate acyltransferase 1, mitochondrial (GPAM)
3. LPA(i-13:0/0:0) + Isododecanoyl-CoA => Coenzyme A + PA(i-13:0/i-12:0); catalysed by 1-acyl-sn-glycerol-3-phosphate acyltransferase epsilon (AGPAT5)
4. Cytidine triphosphate + PA(i-13:0/i-12:0) => CDP-DG(i-13:0/i-12:0) + Pyrophosphate; catalysed by Phosphatidate cytidylyltransferase 2 (CDS2); EC 2.7.7.41
5. CDP-DG(i-13:0/i-12:0) + Glycerol 3-phosphate => Cytidine monophosphate + PGP(i-13:0/i-12:0); catalysed by CDP-diacylglycerol--glycerol-3-phosphate 3-phosphatidyltransferase, mitochondrial (PGS1); EC 2.7.8.5
6. Water + PGP(i-13:0/i-12:0) => PG(i-13:0/i-12:0) + Phosphate; catalysed by Phosphatidylglycerophosphatase and protein-tyrosine phosphatase 1 (PTPMT1)
7. CDP-DG(i-19:0/i-13:0) + PG(i-13:0/i-12:0) => Cytidine monophosphate + CL(i-13:0/i-12:0/i-19:0/i-13:0); catalysed by Cardiolipin synthase (CRLS1)

## Linked pathways
Glycolysis via Dihydroxyacetone phosphate

## References
PMID 16678169, PMID 21173190, PMID 22409430, PMID 18238778, PMID 16460752, PMID 24549054, PMID 7772607, PMID 14702039, PMID 17974005